A KEGG organism pathway
Organism: Antrostomus carolinensis (chuck-will's-widow) (Eukaryotes > Animals > Birds > other Neoaves)
Derived from the reference map by orthology, which does not show that the pathway is active here.
Only part of this genome's gene assignments is listed here.

## Reaction sequence 1
1) Glycerone phosphate <=> D-Glyceraldehyde 3-phosphate. D-Glyceraldehyde 3-phosphate <=> Glycerone phosphate (R01015, EC 5.3.1.1). Catalysed by triosephosphate isomerase (TIM): TPI1 (104526425).
2) D-Glyceraldehyde 3-phosphate <=> 3-Phospho-D-glyceroyl phosphate. D-Glyceraldehyde 3-phosphate + Orthophosphate + NAD+ <=> 3-Phospho-D-glyceroyl phosphate + NADH + H+ (R01061, EC 1.2.1.12). Catalysed by glyceraldehyde 3-phosphate dehydrogenase (phosphorylating): GAPDH (104518546).
3) 3-Phospho-D-glyceroyl phosphate <=> 3-Phospho-D-glycerate. ATP + 3-Phospho-D-glycerate <=> ADP + 3-Phospho-D-glyceroyl phosphate (R01512, EC 2.7.2.3). Catalysed by phosphoglycerate kinase: PGK1 (104525788).
4) 3-Phospho-D-glycerate <=> 2-Phospho-D-glycerate. 2-Phospho-D-glycerate <=> 3-Phospho-D-glycerate (R01518, EC 5.4.2.11). Catalysed by 2,3-bisphosphoglycerate-dependent phosphoglycerate mutase: 104518367.
5) 2-Phospho-D-glycerate <=> Phosphoenolpyruvate. 2-Phospho-D-glycerate <=> Phosphoenolpyruvate + H2O (R00658, EC 4.2.1.11). Catalysed by enolase 1/2/3: 104524573, 104526141; enolase 4: ENO4 (104526806).
6) Phosphoenolpyruvate => Pyruvate. ATP + Pyruvate <=> ADP + Phosphoenolpyruvate (R00200, EC 2.7.1.40). Catalysed by pyruvate kinase: PKM (104518580).

## Reaction sequence 2
1) D-Fructose 6-phosphate + D-Glyceraldehyde 3-phosphate <=> D-Erythrose 4-phosphate + D-Xylulose 5-phosphate (R01067, EC 2.2.1.1). Catalysed by transketolase: TKT (104523569).
2) D-Erythrose 4-phosphate + D-Fructose 6-phosphate <=> Sedoheptulose 7-phosphate + D-Glyceraldehyde 3-phosphate. Sedoheptulose 7-phosphate + D-Glyceraldehyde 3-phosphate <=> D-Erythrose 4-phosphate + D-Fructose 6-phosphate (R08575, EC 2.2.1.2). Catalysed by transaldolase: TALDO1 (104524133).
3) Sedoheptulose 7-phosphate + D-Glyceraldehyde 3-phosphate <=> D-Ribose 5-phosphate + D-Xylulose 5-phosphate (R01641, EC 2.2.1.1). Catalysed by transketolase: TKT.
4) D-Xylulose 5-phosphate <=> D-Ribulose 5-phosphate. D-Ribulose 5-phosphate <=> D-Xylulose 5-phosphate (R01529, EC 5.1.3.1). Catalysed by ribulose-phosphate 3-epimerase: RPE (104519429).
5) D-Ribulose 5-phosphate <=> D-Ribose 5-phosphate. D-Ribose 5-phosphate <=> D-Ribulose 5-phosphate (R01056, EC 5.3.1.6). Catalysed by ribose 5-phosphate isomerase A: RPIA (104523563).

## Reaction sequence 3
1) L-Glutamate => L-Glutamyl 5-phosphate. ATP + L-Glutamate <=> ADP + L-Glutamyl 5-phosphate (R00239, EC 2.7.2.11). Catalysed by delta-1-pyrroline-5-carboxylate synthetase: ALDH18A1 (104518588).
2) L-Glutamyl 5-phosphate => L-Glutamate 5-semialdehyde. L-Glutamate 5-semialdehyde + Orthophosphate + NADP+ <=> L-Glutamyl 5-phosphate + NADPH + H+ (R03313, EC 1.2.1.41). Catalysed by delta-1-pyrroline-5-carboxylate synthetase: ALDH18A1.
3) L-Glutamate 5-semialdehyde => (S)-1-Pyrroline-5-carboxylate. L-Glutamate 5-semialdehyde <=> (S)-1-Pyrroline-5-carboxylate + H2O (R03314). Non-enzymatic.
4) (S)-1-Pyrroline-5-carboxylate => L-Proline. L-Proline + NADP+ <=> (S)-1-Pyrroline-5-carboxylate + NADPH + H+ (R01251, EC 1.5.1.2). Catalysed by pyrroline-5-carboxylate reductase: 104520643.

## Reaction sequence 4
1) L-Serine + L-Homocysteine => L-Cystathionine. L-Serine + L-Homocysteine <=> L-Cystathionine + H2O (R01290, EC 4.2.1.22). Catalysed by cystathionine beta-synthase: 104518739, 104521917.
2) L-Cystathionine => L-Cysteine. L-Cystathionine + H2O <=> L-Cysteine + Ammonia + 2-Oxobutanoate (R01001, EC 4.4.1.1). Catalysed by cystathionine gamma-lyase: CTH (104522664).

## Reaction sequence 5 (genes listed for only part of it)
1) Ammonia => Carbamoyl phosphate. 2 ATP + Ammonia + CO2 + H2O <=> 2 ADP + Orthophosphate + Carbamoyl phosphate (R00149, EC 6.3.4.16). Catalysed by carbamoyl-phosphate synthase (ammonia): CPS1 (104531757).
2) Carbamoyl phosphate + L-Ornithine => L-Citrulline. Carbamoyl phosphate + L-Ornithine <=> Orthophosphate + L-Citrulline (R01398, EC 2.1.3.3). Catalysed by ornithine carbamoyltransferase: OTC (104518086).
3) L-Citrulline + L-Aspartate => N-(L-Arginino)succinate. ATP + L-Citrulline + L-Aspartate <=> AMP + Diphosphate + N-(L-Arginino)succinate (R01954, EC 6.3.4.5). Catalysed by argininosuccinate synthase: ASS1 (104526857).
4) N-(L-Arginino)succinate => L-Arginine + Fumarate. Reaction R01086.
5) L-Arginine => L-Ornithine + Urea. L-Arginine + H2O <=> L-Ornithine + Urea (R00551, EC 3.5.3.1). Catalysed by arginase: ARG2 (104518892).

## Reaction sequence 6 (genes listed for only part of it)
1) Oxaloacetate + Acetyl-CoA => Citrate. Reaction R00351.
2) Citrate => Isocitrate. Citrate <=> cis-Aconitate + H2O (R01325, EC 4.2.1.3). Catalysed by aconitate hydratase: ACO2 (104522712), ACO1 (104527572). Then: Isocitrate <=> cis-Aconitate + H2O (R01900, EC 4.2.1.3). Catalysed by aconitate hydratase: ACO2, ACO1. Alternatively: Citrate <=> Isocitrate (R01324, EC 4.2.1.3). Catalysed by aconitate hydratase: ACO2, ACO1.
3) Isocitrate => 2-Oxoglutarate. Isocitrate + NADP+ <=> Oxalosuccinate + NADPH + H+ (R01899, EC 1.1.1.42). Catalysed by isocitrate dehydrogenase: IDH1 (104525522). Then: Oxalosuccinate <=> 2-Oxoglutarate + CO2 (R00268, EC 1.1.1.42). Catalysed by isocitrate dehydrogenase: IDH1. Alternatively: Isocitrate + NADP+ <=> 2-Oxoglutarate + CO2 + NADPH + H+ (R00267, EC 1.1.1.42). Catalysed by isocitrate dehydrogenase: IDH1. Alternatively: Isocitrate + NAD+ <=> 2-Oxoglutarate + CO2 + NADH + H+ (R00709, EC 1.1.1.41). Catalysed by isocitrate dehydrogenase (NAD+): IDH3A (104518445).

## Reaction sequence 7 (genes listed for only part of it)
1) 3-Phospho-D-glycerate <=> 3-Phosphonooxypyruvate. Reaction R01513.
2) 3-Phosphonooxypyruvate <=> O-Phospho-L-serine. O-Phospho-L-serine + 2-Oxoglutarate <=> 3-Phosphonooxypyruvate + L-Glutamate (R04173, EC 2.6.1.52). Catalysed by phosphoserine aminotransferase: PSAT1 (104526970).
3) O-Phospho-L-serine => L-Serine. O-Phospho-L-serine + H2O <=> L-Serine + Orthophosphate (R00582, EC 3.1.3.3). Catalysed by phosphoserine phosphatase: PSPH (104519736).

## Further reactions
3-Methyl-2-oxobutanoic acid <=> L-Valine. L-Valine + 2-Oxoglutarate <=> 3-Methyl-2-oxobutanoic acid + L-Glutamate (R01214, EC 2.6.1.42). Catalysed by branched-chain amino acid aminotransferase: 104519399.
(S)-3-Methyl-2-oxopentanoic acid <=> L-Isoleucine. L-Isoleucine + 2-Oxoglutarate <=> (S)-3-Methyl-2-oxopentanoic acid + L-Glutamate (R02199, EC 2.6.1.42). Catalysed by branched-chain amino acid aminotransferase: 104519399.
L-Threonine => 2-Oxobutanoate. L-Threonine <=> 2-Oxobutanoate + Ammonia (R00996, EC 4.3.1.19). Catalysed by threonine dehydratase: 104523337.
L-Methionine => S-Adenosyl-L-methionine. Orthophosphate + Diphosphate + S-Adenosyl-L-methionine <=> ATP + L-Methionine + H2O (R00177, EC 2.5.1.6). Catalysed by S-adenosylmethionine synthetase: 104517838, 104525929.
D-Fructose 6-phosphate <=> D-Fructose 1,6-bisphosphate. ATP + D-Fructose 6-phosphate <=> ADP + D-Fructose 1,6-bisphosphate (R00756, EC 2.7.1.11). Catalysed by 6-phosphofructokinase 1: 104526086, PFKP (104529385).
D-Fructose 1,6-bisphosphate <=> D-Glyceraldehyde 3-phosphate. D-Fructose 1,6-bisphosphate <=> Glycerone phosphate + D-Glyceraldehyde 3-phosphate (R01068, EC 4.1.2.13). Catalysed by fructose-bisphosphate aldolase, class I: 104518854, 104532903.
Phenylpyruvate => L-Phenylalanine. L-Phenylalanine + 2-Oxoglutarate <=> Phenylpyruvate + L-Glutamate (R00694, EC 2.6.1.1). Catalysed by aspartate aminotransferase, cytoplasmic: GOT1 (104529415); aspartate aminotransferase, mitochondrial: GOT2 (104523420).
3-(4-Hydroxyphenyl)pyruvate => L-Tyrosine. L-Tyrosine + 2-Oxoglutarate <=> 3-(4-Hydroxyphenyl)pyruvate + L-Glutamate (R00734, EC 2.6.1.1). Catalysed by aspartate aminotransferase, cytoplasmic: GOT1; aspartate aminotransferase, mitochondrial: GOT2.
L-Aspartate <=> Oxaloacetate. L-Aspartate + 2-Oxoglutarate <=> Oxaloacetate + L-Glutamate (R00355, EC 2.6.1.1). Catalysed by aspartate aminotransferase, cytoplasmic: GOT1; aspartate aminotransferase, mitochondrial: GOT2.
L-Aspartate => L-Asparagine. ATP + L-Aspartate + L-Glutamine + H2O <=> AMP + Diphosphate + L-Asparagine + L-Glutamate (R00578, EC 6.3.5.4). Catalysed by asparagine synthase (glutamine-hydrolysing): ASNS (104517833).
L-Glutamate => L-Glutamine. ATP + L-Glutamate + Ammonia <=> ADP + Orthophosphate + L-Glutamine (R00253, EC 6.3.1.2). Catalysed by glutamine synthetase: 104517713, GLUL (104524654).
Glycine <=> L-Serine. 5,10-Methylenetetrahydrofolate + Glycine + H2O <=> Tetrahydrofolate + L-Serine (R00945, EC 2.1.2.1). Catalysed by glycine hydroxymethyltransferase: SHMT1 (104521283), 104523857.
L-Serine => Pyruvate. L-Serine <=> Pyruvate + Ammonia (R00220, EC 4.3.1.19). Catalysed by threonine dehydratase: 104523337.
2-Oxoglutarate <=> L-Glutamate. L-Alanine + 2-Oxoglutarate <=> Pyruvate + L-Glutamate (R00258, EC 2.6.1.2). Catalysed by alanine transaminase: GPT2 (104524765).
(S)-1-Pyrroline-5-carboxylate => L-Proline. L-Proline + NAD+ <=> (S)-1-Pyrroline-5-carboxylate + NADH + H+ (R01248, EC 1.5.1.2). Catalysed by pyrroline-5-carboxylate reductase: 104520643.
L-Phenylalanine => L-Tyrosine. Tetrahydrobiopterin + L-Phenylalanine + Oxygen <=> Dihydrobiopterin + L-Tyrosine + H2O (R01795, EC 1.14.16.1). Catalysed by phenylalanine-4-hydroxylase: PAH (104524640).
L-Leucine <=> 4-Methyl-2-oxopentanoate. L-Leucine + 2-Oxoglutarate <=> 4-Methyl-2-oxopentanoate + L-Glutamate (R01090, EC 2.6.1.42). Catalysed by branched-chain amino acid aminotransferase: 104519399.

This pathway is Biosynthesis of amino acids - Antrostomus carolinensis (chuck-will's-widow).
KEGG pathway acar01230
Class: Pathway map

## Modules complete in this genome
Cysteine biosynthesis, homocysteine + serine => cysteine (M00338)
Glycolysis, core module involving three-carbon compounds (M00002)
Pentose phosphate pathway, non-oxidative phase, fructose-6P => ribose-5P (M00007)
Proline biosynthesis, glutamate => proline (M00015)
